Cardiolipin Biosynthesis CL(i-13:0/18:2(9Z,11Z)/18:2(9Z,11Z)/a-17:0) (SMP0054941, PW055849)

Organism: Homo sapiens
Category: Disease

Reactions:
1. NADH + Dihydroxyacetone phosphate + Hydrogen Ion => NAD + Glycerol 3-phosphate; enzyme: Glycerol-3-phosphate dehydrogenase [NAD(+)], cytoplasmic (GPD1)
2. Isotridecanoyl-CoA + Glycerol 3-phosphate => Coenzyme A + LPA(i-13:0/0:0); enzyme: Glycerol-3-phosphate acyltransferase 1, mitochondrial (GPAM)
3. LPA(i-13:0/0:0) + (9Z,11Z)-Octadecadienoyl-CoA => PA(i-13:0/18:2(9Z,11Z)) + Coenzyme A; enzyme: 1-acyl-sn-glycerol-3-phosphate acyltransferase epsilon (AGPAT5)
4. PA(i-13:0/18:2(9Z,11Z)) + Cytidine triphosphate => CDP-DG(i-13:0/18:2(9Z,11Z)) + Pyrophosphate; enzyme: Phosphatidate cytidylyltransferase 2 (CDS2); EC 2.7.7.41
5. CDP-DG(i-13:0/18:2(9Z,11Z)) + Glycerol 3-phosphate => Cytidine monophosphate + PGP(i-13:0/18:2(9Z,11Z)); enzyme: CDP-diacylglycerol--glycerol-3-phosphate 3-phosphatidyltransferase, mitochondrial (PGS1); EC 2.7.8.5
6. Water + PGP(i-13:0/18:2(9Z,11Z)) => PG(i-13:0/18:2(9Z,11Z)) + Phosphate; enzyme: Phosphatidylglycerophosphatase and protein-tyrosine phosphatase 1 (PTPMT1)
7. PG(i-13:0/18:2(9Z,11Z)) + CDP-DG(18:2(9Z,11Z)/a-17:0) => Cytidine monophosphate + CL(i-13:0/18:2(9Z,11Z)/18:2(9Z,11Z)/a-17:0); enzyme: Cardiolipin synthase (CRLS1)

Linked pathways:
Glycolysis via Dihydroxyacetone phosphate

Proteins:
Phosphatidate cytidylyltransferase 2 (CDS2, O95674); Cardiolipin synthase (CRLS1, Q9UJA2); CDP-diacylglycerol--glycerol-3-phosphate 3-phosphatidyltransferase, mitochondrial (PGS1, Q32NB8); Glycerol-3-phosphate acyltransferase 1, mitochondrial (GPAM, Q9HCL2); Glycerol-3-phosphate dehydrogenase [NAD(+)], cytoplasmic (GPD1, P21695); Phosphatidylglycerophosphatase and protein-tyrosine phosphatase 1 (PTPMT1, Q8WUK0); 1-acyl-sn-glycerol-3-phosphate acyltransferase epsilon (AGPAT5, Q9NUQ2)

Metabolites:
(9Z,11Z)-Octadecadienoyl-CoA; CDP-DG(18:2(9Z,11Z)/a-17:0); CDP-DG(i-13:0/18:2(9Z,11Z)); CL(i-13:0/18:2(9Z,11Z)/18:2(9Z,11Z)/a-17:0); Coenzyme A; Cytidine monophosphate; Cytidine triphosphate; Dihydroxyacetone phosphate; Glycerol 3-phosphate; Hydrogen Ion; Isotridecanoyl-CoA; LPA(i-13:0/0:0); NAD; NADH; PA(i-13:0/18:2(9Z,11Z)); PG(i-13:0/18:2(9Z,11Z)); PGP(i-13:0/18:2(9Z,11Z)); Phosphate; Pyrophosphate; Water

Description:
Cardiolipin (CL) is an important component of the inner mitochondrial membrane where it constitutes about 20% of the total lipid composition. It is essential for the optimal function of numerous enzymes that are involved in mitochondrial energy metabolism. (Wikipedia) Cardiolipin biosynthesis occurs mainly in the mitochondria, but there also exists an alternative synthesis route for CDP-diacylglycerol that takes place in the endoplasmic reticulum. This second route may supplement this pathway. All membrane-localized enzymes are coloured dark green in the image. First, dihydroxyacetone phosphate (or glycerone phosphate) from glycolysis is used by the cytosolic enzyme glycerol-3-phosphate dehydrogenase [NAD(+)] to synthesize sn-glycerol 3-phosphate. Second, the mitochondrial outer membrane enzyme glycerol-3-phosphate acyltransferase esterifies an acyl-group to the sn-1 position of sn-glycerol 3-phosphate to form 1-acyl-sn-glycerol 3-phosphate (lysophosphatidic acid or LPA). Third, the enzyme 1-acyl-sn-glycerol-3-phosphate acyltransferase converts LPA into phosphatidic acid (PA or 1,2-diacyl-sn-glycerol 3-phosphate) by esterifying an acyl-group to the sn-2 position of the glycerol backbone. PA is then transferred to the inner mitochondrial membrane to continue cardiolipin synthesis. Fourth, magnesium-dependent phosphatidate cytidylyltransferase catalyzes the conversion of PA into CDP-diacylglycerol. Fifth, CDP-diacylglycerol--glycerol-3-phosphate 3-phosphatidyltransferase synthesizes phosphatidylglycerophosphate (PGP). Sixth, phosphatidylglycerophosphatase and protein-tyrosine phosphatase dephosphorylates PGP to form phosphatidylglycerol (PG). Last, cardiolipin synthase catalyzes the synthesis of cardiolipin by transferring a phosphatidyl group from a second CDP-diacylglycerol to PG. It requires a divalent metal cation cofactor. Newly synthesized cardiolipins undergo remodeling, a process carried out by the enzyme tafazzin. A mutated tafazzin gene disrupts this post-synthetic remodeling and causes Barth syndrome (BTHS), an X-linked human disease (PMID: 16973164). BTHS patients seem to lack acyl specificity and consequently, many potential cardiolipin species can exist (PMID: 16226238).

References:
PMID 16678169, PMID 21173190, PMID 22409430, PMID 18238778, PMID 16460752, PMID 24549054, PMID 7772607, PMID 14702039, PMID 17974005